ClAceto2 (MartinsMednis/ModeRator): Glutamate metabolism
Organism: Clostridium acetobutylicum ATCC 824
7 reactions and 7 genes.

- NADPH + NH3 + 2-Oxoglutarate + 0.01 H+ -> H2O + NADP+ + L-Glutamate in the cytoplasm. L-Glutamate:NADP+ oxidoreductase (deaminating) (EC 1.4.1.3, 1.4.1.4), encoded by CAC0737.
- ATP + NH3 + L-Glutamate -> ADP + Orthophosphate + L-Glutamine + 0.51 H+ in the cytoplasm. L-Glutamate:ammonia ligase (ADP-forming) (EC 6.3.1.2), encoded by CAC2658.
- NADPH + 2-Oxoglutarate + L-Glutamine -> NADP+ + 2 L-Glutamate in the cytoplasm. L-Glutamate:NADP+ oxidoreductase (transaminating) (EC 1.4.1.13), encoded by CAC0764|CAC1673|CAC1674.
- Diphosphate + L-Glutamate + 1.38 H+ + 5-Phosphoribosylamine <-> H2O + L-Glutamine + 5-Phospho-alpha-D-ribose 1-diphosphate in the cytoplasm. 5-phosphoribosylamine:diphosphate phospho-alpha-D-ribosyltransferase (EC 2.4.2.14), encoded by CAC1392.
- H2O + ATP + L-Glutamine + Deamino-NAD+ -> NAD+ + Diphosphate + AMP + L-Glutamate + 1.22 H+ in the cytoplasm. Deamido-NAD+:L-glutamine amido-ligase (AMP-forming) (EC 6.3.5.1), encoded by CAC1050|CAC1782.
- H2O + 2 ATP + L-Glutamine + HCO3- -> 2 ADP + Orthophosphate + L-Glutamate + 1.51 H+ + Carbamoyl phosphate in the cytoplasm. hydrogen-carbonate:L-glutamine amido-ligase (ADP-forming, (EC 6.3.5.5), encoded by CAC2644|CAC2645.
- H2O + ATP + L-Glutamine + Xanthosine 5'-phosphate -> Diphosphate + AMP + L-Glutamate + 2.21 H+ + GMP in the cytoplasm. Xanthosine-5'-phosphate:L-glutamine amido-ligase (AMP-forming) (EC 6.3.5.2), encoded by CAC2700.

Genes: CAC0764|CAC1673|CAC1674, CAC0737, CAC2658, CAC1050|CAC1782, CAC2644|CAC2645, CAC1392, CAC2700